# Biosynthesis of nucleotide sugars - Prunus persica (peach)
KEGG pathway pper01250
Organism: Prunus persica (peach) (Eukaryotes > Plants > Eudicots > Rose family)
Genes are placed on KEGG's reference pathway by orthology. The organism may not use every step.
Class: Pathway map

[UDP-GlcNAc biosynthesis, eukaryotes, Fru-6P => UDP-GlcNAc (module M00892, complete in this genome)]
(1) D-Fructose 6-phosphate => D-Glucosamine 6-phosphate. L-Glutamine + D-Fructose 6-phosphate <=> L-Glutamate + D-Glucosamine 6-phosphate (R00768, EC 2.6.1.16). Catalysed by glutamine---fructose-6-phosphate transaminase (isomerizing): 18772942.
(2) D-Glucosamine 6-phosphate => N-Acetyl-D-glucosamine 6-phosphate. Acetyl-CoA + D-Glucosamine 6-phosphate <=> CoA + N-Acetyl-D-glucosamine 6-phosphate (R02058, EC 2.3.1.4). Catalysed by glucosamine-phosphate N-acetyltransferase: 18771486.
(3) N-Acetyl-D-glucosamine 6-phosphate <=> N-Acetyl-alpha-D-glucosamine 1-phosphate (R08193, EC 5.4.2.3). Catalysed by phosphoacetylglucosamine mutase: 18777806.
(4) N-Acetyl-alpha-D-glucosamine 1-phosphate => UDP-N-acetyl-alpha-D-glucosamine. UTP + N-Acetyl-alpha-D-glucosamine 1-phosphate <=> Diphosphate + UDP-N-acetyl-alpha-D-glucosamine (R00416, EC 2.7.7.23). Catalysed by UDP-N-acetylglucosamine/UDP-N-acetylgalactosamine diphosphorylase: 18778695.

[UDP-Glc biosynthesis, Glc => UDP-Glc (module M00549, complete in this genome)]
(1) alpha-D-Glucose => alpha-D-Glucose 6-phosphate. ATP + alpha-D-Glucose <=> ADP + alpha-D-Glucose 6-phosphate (R01786, EC 2.7.1.1). Catalysed by hexokinase: 18771791, 18773266, 18779707, 18781930, 18792370.
(2) alpha-D-Glucose 6-phosphate => D-Glucose 1-phosphate. D-Glucose 1-phosphate <=> alpha-D-Glucose 6-phosphate (R00959, EC 5.4.2.2). Catalysed by phosphoglucomutase: 18784733, 18788417.
(3) D-Glucose 1-phosphate => UDP-glucose. UTP + D-Glucose 1-phosphate <=> Diphosphate + UDP-glucose (R00289, EC 2.7.7.64, 2.7.7.9). Catalysed by UTP--glucose-1-phosphate uridylyltransferase: 18782008, 18787376; UDP-sugar pyrophosphorylase: 18790905.

[UDP-Xyl/L-Ara biosynthesis, UDP-Glc => UDP-Xyl => UDP-L-Ala (module M00997, complete in this genome)]
(1) UDP-glucose => UDP-glucuronate. UDP-glucose + H2O + 2 NAD+ <=> UDP-glucuronate + 2 NADH + 2 H+ (R00286, EC 1.1.1.22). Catalysed by UDPglucose 6-dehydrogenase: 18769063, 18776928, 18783311, 18792957.
(2) UDP-glucuronate => UDP-D-xylose. UDP-glucuronate <=> UDP-D-xylose + CO2 (R01384, EC 4.1.1.35). Catalysed by UDP-glucuronate decarboxylase: 18768449, 18774495, 18774929, 18787091, 18789496; UDP-apiose/xylose synthase: 18773520.
(3) UDP-D-xylose <=> UDP-L-arabinose. UDP-L-arabinose <=> UDP-D-xylose (R01473, EC 5.1.3.5). Catalysed by UDP-arabinose 4-epimerase: 18780568, 18783632.

[UDP-L-Rha biosynthesis, UDP-Glc => UDP-L-Rha (module M01021, complete in this genome)]
(1) UDP-glucose => UDP-4-dehydro-6-deoxy-D-glucose. UDP-glucose <=> UDP-4-dehydro-6-deoxy-D-glucose + H2O (R00293, EC 4.2.1.76). Catalysed by UDP-glucose 4,6-dehydratase: 18779650, 18783225, 18790933.
(2) UDP-4-dehydro-6-deoxy-D-glucose <=> UDP-4-keto-rhamnose (R08704, EC 1.1.1.-, 5.1.3.-). Catalysed by 3,5-epimerase/4-reductase: 18777949.
(3) UDP-4-keto-rhamnose => UDP-L-rhamnose. UDP-4-keto-rhamnose + NADPH + H+ <=> UDP-L-rhamnose + NADP+ (R08705, EC 1.1.1.-). Catalysed by 3,5-epimerase/4-reductase: 18777949.

[UDP-GlcA biosynthesis, myo-inositol => GlcA => UDP-GlcA (module M00994, complete in this genome)]
(1) myo-Inositol => D-Glucuronate. myo-Inositol + Oxygen <=> D-Glucuronate + H2O (R01184, EC 1.13.99.1). Catalysed by inositol oxygenase: 18771383, 18776577, 18777597, 18784382, 18790292.
(2) D-Glucuronate => D-Glucuronate 1-phosphate. ATP + D-Glucuronate <=> ADP + D-Glucuronate 1-phosphate (R01476, EC 2.7.1.43). Catalysed by glucuronokinase: 18783841.
(3) D-Glucuronate 1-phosphate => UDP-glucuronate. UTP + D-Glucuronate 1-phosphate <=> Diphosphate + UDP-glucuronate (R01381, EC 2.7.7.64). Catalysed by UDP-sugar pyrophosphorylase: 18790905.

[GDP-Man biosynthesis, Man => GDP-Man (module M01015, complete in this genome)]
(1) D-Mannose => D-Mannose 6-phosphate. ATP + D-Mannose <=> ADP + D-Mannose 6-phosphate (R01326, EC 2.7.1.1). Catalysed by hexokinase: 18771791, 18773266, 18779707, 18781930, 18792370.
(2) D-Mannose 6-phosphate <=> D-Mannose 1-phosphate (R01818, EC 5.4.2.8). Catalysed by phosphomannomutase: 18787652.
(3) D-Mannose 1-phosphate => GDP-mannose. GTP + D-Mannose 1-phosphate <=> Diphosphate + GDP-mannose (R00885, EC 2.7.7.13). Catalysed by mannose-1-phosphate guanylyltransferase: 18776755, 18784327, 18787086.

[UDP-L-Ara biosynthesis, L-Ala => UDP-L-Ala (module M00998, complete in this genome)]
(1) L-Arabinose => beta-L-Arabinose 1-phosphate. ATP + L-Arabinose <=> ADP + beta-L-Arabinose 1-phosphate (R01754, EC 2.7.1.46). Catalysed by L-arabinokinase: 18791429.
(2) beta-L-Arabinose 1-phosphate => UDP-L-arabinose. UTP + beta-L-Arabinose 1-phosphate <=> Diphosphate + UDP-L-arabinose (R03077, EC 2.7.7.64). Catalysed by UDP-sugar pyrophosphorylase: 18790905.

[GDP-L-Fuc biosynthesis, GDP-Man => GDP-L-Fuc (module M01016, complete in this genome)]
(1) GDP-mannose => GDP-4-dehydro-6-deoxy-D-mannose. GDP-mannose <=> GDP-4-dehydro-6-deoxy-D-mannose + H2O (R00888, EC 4.2.1.47). Catalysed by GDPmannose 4,6-dehydratase: 18769620.
(2) GDP-4-dehydro-6-deoxy-D-mannose => GDP-L-fucose. GDP-L-fucose + NADP+ <=> GDP-4-dehydro-6-deoxy-D-mannose + NADPH + H+ (R05692, EC 1.1.1.271). Catalysed by GDP-L-fucose synthase: 18792018.

[GDP-L-Fuc biosynthesis, L-Fuc => GDP-L-Fuc (module M01001, complete in this genome)]
(1) L-Fucose => L-Fucose 1-phosphate. ATP + L-Fucose <=> ADP + L-Fucose 1-phosphate (R03161, EC 2.7.1.52). Catalysed by fucokinase / fucose-1-phosphate guanylyltransferase: 18785393.
(2) L-Fucose 1-phosphate => GDP-L-fucose. GTP + L-Fucose 1-phosphate <=> Diphosphate + GDP-L-fucose (R01951, EC 2.7.7.30). Catalysed by fucokinase / fucose-1-phosphate guanylyltransferase: 18785393.

[CMP-KDO biosynthesis, ribulose-5P => CMP-KDO (module M00063, partly present)]
(1) D-Ribulose 5-phosphate => D-Arabinose 5-phosphate. D-Arabinose 5-phosphate <=> D-Ribulose 5-phosphate (R01530, EC 5.3.1.13). Catalysed by arabinose-5-phosphate isomerase: 18766811.
(2) D-Arabinose 5-phosphate => 3-Deoxy-D-manno-octulosonate 8-phosphate. 3-Deoxy-D-manno-octulosonate 8-phosphate + Orthophosphate <=> Phosphoenolpyruvate + D-Arabinose 5-phosphate + H2O (R03254, EC 2.5.1.55). Catalysed by 2-dehydro-3-deoxyphosphooctonate aldolase (KDO 8-P synthase): 18779548.
(3) 3-Deoxy-D-manno-octulosonate 8-phosphate => 3-Deoxy-D-manno-octulosonate. Reaction R03350. No gene is listed for this step.
(4) 3-Deoxy-D-manno-octulosonate => CMP-3-deoxy-D-manno-octulosonate. CTP + 3-Deoxy-D-manno-octulosonate <=> Diphosphate + CMP-3-deoxy-D-manno-octulosonate (R03351, EC 2.7.7.38). Catalysed by 3-deoxy-manno-octulosonate cytidylyltransferase (CMP-KDO synthetase): 18778336, 18781204.

[Further reactions]
  D-Fructose 6-phosphate <=> D-Mannose 6-phosphate. D-Mannose 6-phosphate <=> D-Fructose 6-phosphate (R00772, EC 5.3.1.8). Catalysed by mannose-6-phosphate isomerase: 18783561, 18792047.
  N-Acetyl-alpha-D-galactosamine 1-phosphate => UDP-N-acetyl-D-galactosamine. UTP + N-Acetyl-alpha-D-galactosamine 1-phosphate <=> Diphosphate + UDP-N-acetyl-D-galactosamine (R10183, EC 2.7.7.83). Catalysed by UDP-N-acetylglucosamine/UDP-N-acetylgalactosamine diphosphorylase: 18778695.
  N-Acetyl-D-glucosamine => N-Acetyl-D-glucosamine 6-phosphate. ATP + N-Acetyl-D-glucosamine <=> ADP + N-Acetyl-D-glucosamine 6-phosphate (R01201, EC 2.7.1.59). Catalysed by N-acetylglucosamine kinase: 18784005.
  alpha-D-Galactose 1-phosphate => UDP-alpha-D-galactose. UDP-glucose + alpha-D-Galactose 1-phosphate <=> D-Glucose 1-phosphate + UDP-alpha-D-galactose (R00955, EC 2.7.7.12). Catalysed by UDPglucose--hexose-1-phosphate uridylyltransferase: 18771269.
  UDP-glucuronate <=> UDP-D-galacturonate (R01385, EC 5.1.3.6). Catalysed by UDP-glucuronate 4-epimerase: 18777305, 18784846, 18785553, 18789842, 18793895.
  UDP-glucose <=> UDP-alpha-D-galactose (R00291, EC 5.1.3.2). Catalysed by UDP-glucose 4-epimerase: 18776204, 18776813.
  D-Glucose 1-phosphate => ADP-glucose. ATP + D-Glucose 1-phosphate <=> Diphosphate + ADP-glucose (R00948, EC 2.7.7.27). Catalysed by glucose-1-phosphate adenylyltransferase: 18767135, 18769576, 18783403, 18789353, 18790178.
  GDP-mannose <=> GDP-L-galactose (R00889, EC 5.1.3.18). Catalysed by GDP-D-mannose 3', 5'-epimerase: 18772650, 18792175.
  GDP-mannose <=> GDP-L-gulose (R07672, EC 5.1.3.18). Catalysed by GDP-D-mannose 3', 5'-epimerase: 18772650, 18792175.
  alpha-D-Glucose 6-phosphate <=> D-Fructose 6-phosphate (R13199, EC 5.3.1.9). Catalysed by glucose-6-phosphate isomerase: 18793417, 18793964.
  UDP-glucose => UDP-6-sulfoquinovose. UDP-glucose + Sulfite <=> UDP-6-sulfoquinovose + H2O (R05775, EC 3.13.1.1). Catalysed by UDP-sulfoquinovose synthase: 18790466.
  UDP-glucuronate => UDP-apiose. UDP-glucuronate <=> UDP-apiose + CO2 (R01386). Catalysed by UDP-apiose/xylose synthase: 18773520.
  UDP-L-arabinose <=> UDP-L-arabinofuranose (R09009, EC 5.4.99.30). Catalysed by reversibly glycosylated polypeptide / UDP-arabinopyranose mutase: 18775443, 18777071, 18777513, 18781748, 18791077.
  D-Fructose => D-Fructose 6-phosphate. ATP + D-Fructose <=> ADP + D-Fructose 6-phosphate (R00760, EC 2.7.1.1, 2.7.1.4). Catalysed by hexokinase: 18771791, 18773266, 18779707, 18781930, 18792370; fructokinase: 18767332, 18783524, 18786643, 18786688, 18792833.
  D-Glucosamine => D-Glucosamine 6-phosphate. ATP + D-Glucosamine <=> ADP + D-Glucosamine 6-phosphate (R01961, EC 2.7.1.1). Catalysed by hexokinase: 18771791, 18773266, 18779707, 18781930, 18792370.
  D-Galacturonate => 1-Phospho-alpha-D-galacturonate. ATP + D-Galacturonate <=> ADP + 1-Phospho-alpha-D-galacturonate (R01980, EC 2.7.1.44). Catalysed by galacturonokinase: 18793197.
  N-Acetyl-D-galactosamine => N-Acetyl-alpha-D-galactosamine 1-phosphate. N-Acetyl-D-galactosamine + ATP <=> N-Acetyl-alpha-D-galactosamine 1-phosphate + ADP (R08967, EC 2.7.1.157). Catalysed by N-acetylgalactosamine kinase: 18790144.

[Modules complete in this genome]
  UDP-Glc biosynthesis, Glc => UDP-Glc (M00549)
  UDP-GlcNAc biosynthesis, eukaryotes, Fru-6P => UDP-GlcNAc (M00892)
  UDP-L-Ara biosynthesis, L-Ala => UDP-L-Ala (M00998)
  GDP-L-Fuc biosynthesis, GDP-Man => GDP-L-Fuc (M01016)
  UDP-Xyl/L-Ara biosynthesis, UDP-Glc => UDP-Xyl => UDP-L-Ala (M00997)
  UDP-GlcA/GalA biosynthesis, UDP-Glc => UDP-GlcA => UDP-GalA (M00999)
  UDP-L-Rha biosynthesis, UDP-Glc => UDP-L-Rha (M01021)
  UDP-GlcA biosynthesis, myo-inositol => GlcA => UDP-GlcA (M00994)
  UDP-GlcNAc biosynthesis, GlcNAc => UDP-GlcNAc (M01003)
  GDP-Man biosynthesis, Man => GDP-Man (M01015)
  GDP-L-Fuc biosynthesis, L-Fuc => GDP-L-Fuc (M01001)
  GDP-Man biosynthesis, Fru-6P => GDP-Man (M01000)
